One subsystem of AraGEM2010_copy (LucianaMartins26/DielModels), a genome-scale metabolic model of Arabidopsis thaliana: 20 reactions and 30 genes.
The model file names no subsystems; reactions are grouped by the subsystem or pathway that their identifiers have in BiGG, VMH, KEGG or MetaCyc, so a group may be only a fragment of its pathway.

- D-Glucose 1-phosphate + UTP_c -> Pyrophosphate_c + UDP-glucose in the c_Day. UDP-glucose pyrophosphorylase, encoded by UGP2.
- H2O_c + 2 NAD+ + UDP-glucose -> H+_c + 2 NADH + UDP-glucuronate in the c_Day. UDP-glucose 6-dehydrogenase, putative, encoded by UGD1 or UGD2 or UGD3 or UDG4.
- H2O_c -> D-Galacturonate in the c_Day. exopolygalacturonase / galacturan 1,4-alpha-galacturonidase (PGA3) / pectinase, encoded by PGA4 or AT3G07850 or AT3G15720 or AT3G59850 or AT5G14650 or AT5G17200.
- H2O_c -> 4-(4-Deoxy-alpha-D-gluc-4-enuronosyl)-D-galacturonate in the c_Day. pectate lyase family protein, encoded by AT1G30350 or AT3G09540 or AT3G24670 or AT3G27400 or AT3G55140 or AT4G13710 or AT5G09280 or AT5G55720.
- H2O_c + Pectin -> Methanol + Pectate in the c_Day. pectinesterase family protein, encoded by AT1G11590 or PME2 or AT2G45220 or VGDH1 or AT3G43270 or AT5G04970 or AT5G19730 or AT5G49180.
- H2O_c + (4R,5S)-4,5,6-Trihydroxy-2,3-dioxohexanoate <-> CO2_c + L-Xylonate in the c_Day. 2,3-biphosphoglycerate-independent phosphoglycerate mutase family protein / phosphoglyceromutase family protein, encoded by AT4G09520.
- H2O_c + (4R,5S)-4,5,6-Trihydroxy-2,3-dioxohexanoate <-> CO2_c + L-Lyxonate in the c_Day. 2,3-biphosphoglycerate-independent phosphoglycerate mutase family protein / phosphoglyceromutase family protein, encoded by AT4G09520.
- D-Xylose_c <-> D-Xylulose in the c_Day. xylulose kinase, putative, encoded by AT5G57655.
- ATP_c + D-Xylulose <-> ADP_c + D-Xylulose 5-phosphate in the c_Day. xylose isomerase family protein, encoded by XK-2.
- Digalacturonate + H2O_c -> 2 D-Galacturonate in the c_Day. PGA4 (POLYGALACTURONASE 4); polygalacturonase, encoded by PGA4 or AT3G07850.
- D-Glucose 1-phosphate + UTP_c -> Pyrophosphate_c + UDP-glucose in the c_Night. UDP-glucose pyrophosphorylase, encoded by UGP2.
- H2O_c + 2 NAD+ + UDP-glucose -> H+_c + 2 NADH + UDP-glucuronate in the c_Night. UDP-glucose 6-dehydrogenase, putative, encoded by UGD1 or UGD2 or UGD3 or UDG4.
- H2O_c -> D-Galacturonate in the c_Night. exopolygalacturonase / galacturan 1,4-alpha-galacturonidase (PGA3) / pectinase, encoded by PGA4 or AT3G07850 or AT3G15720 or AT3G59850 or AT5G14650 or AT5G17200.
- H2O_c -> 4-(4-Deoxy-alpha-D-gluc-4-enuronosyl)-D-galacturonate in the c_Night. pectate lyase family protein, encoded by AT1G30350 or AT3G09540 or AT3G24670 or AT3G27400 or AT3G55140 or AT4G13710 or AT5G09280 or AT5G55720.
- H2O_c + Pectin -> Methanol + Pectate in the c_Night. pectinesterase family protein, encoded by AT1G11590 or PME2 or AT2G45220 or VGDH1 or AT3G43270 or AT5G04970 or AT5G19730 or AT5G49180.
- H2O_c + (4R,5S)-4,5,6-Trihydroxy-2,3-dioxohexanoate <-> CO2_c + L-Xylonate in the c_Night. 2,3-biphosphoglycerate-independent phosphoglycerate mutase family protein / phosphoglyceromutase family protein, encoded by AT4G09520.
- H2O_c + (4R,5S)-4,5,6-Trihydroxy-2,3-dioxohexanoate <-> CO2_c + L-Lyxonate in the c_Night. 2,3-biphosphoglycerate-independent phosphoglycerate mutase family protein / phosphoglyceromutase family protein, encoded by AT4G09520.
- D-Xylose_c <-> D-Xylulose in the c_Night. xylulose kinase, putative, encoded by AT5G57655.
- ATP_c + D-Xylulose <-> ADP_c + D-Xylulose 5-phosphate in the c_Night. xylose isomerase family protein, encoded by XK-2.
- Digalacturonate + H2O_c -> 2 D-Galacturonate in the c_Night. PGA4 (POLYGALACTURONASE 4); polygalacturonase, encoded by PGA4 or AT3G07850.

Subsystem: Pentose and glucuronate interconversions